Metabolic pathways - Rhizobium laguerreae (part 4 of 10)
KEGG pathway rlw01100
Organism: Rhizobium laguerreae (Prokaryotes > Bacteria > Alphaproteobacteria > Rhizobium)
Genes are placed on KEGG's reference pathway by orthology. The organism may not use every step.

GDP-L-Fuc biosynthesis, GDP-Man => GDP-L-Fuc (module M01016, complete in this genome):
(1) GDP-mannose <=> GDP-4-dehydro-6-deoxy-D-mannose. GDP-mannose <=> GDP-4-dehydro-6-deoxy-D-mannose + H2O (R00888, EC 4.2.1.47). Catalysed by GDPmannose 4,6-dehydratase: gmd (RlegWSM1455_02165), gmd (RlegWSM1455_32040).
(2) GDP-4-dehydro-6-deoxy-D-mannose <=> GDP-L-fucose. GDP-L-fucose + NADP+ <=> GDP-4-dehydro-6-deoxy-D-mannose + NADPH + H+ (R05692, EC 1.1.1.271). Catalysed by GDP-L-fucose synthase: RlegWSM1455_02170, RlegWSM1455_32035.

beta-Oxidation (module M00087, partly present):
(1) Palmitoyl-CoA <=> trans-Hexadec-2-enoyl-CoA. Palmitoyl-CoA + FAD <=> trans-Hexadec-2-enoyl-CoA + FADH2 (R01279, EC 1.3.8.7). Catalysed by acyl-CoA dehydrogenase: RlegWSM1455_20700, RlegWSM1455_33800.
(2) trans-Hexadec-2-enoyl-CoA <=> (S)-3-Hydroxyhexadecanoyl-CoA. (S)-3-Hydroxyhexadecanoyl-CoA <=> trans-Hexadec-2-enoyl-CoA + H2O (R04738, EC 4.2.1.17). Catalysed by enoyl-CoA hydratase: RlegWSM1455_23915; 3-hydroxyacyl-CoA dehydrogenase / enoyl-CoA hydratase / 3-hydroxybutyryl-CoA epimerase: RlegWSM1455_01135.
(3) (S)-3-Hydroxyhexadecanoyl-CoA <=> 3-Oxopalmitoyl-CoA. (S)-3-Hydroxyhexadecanoyl-CoA + NAD+ <=> 3-Oxopalmitoyl-CoA + NADH + H+ (R04737, EC 1.1.1.35). Catalysed by 3-hydroxyacyl-CoA dehydrogenase / enoyl-CoA hydratase / 3-hydroxybutyryl-CoA epimerase: RlegWSM1455_01135.
(4) 3-Oxopalmitoyl-CoA <=> Tetradecanoyl-CoA + Acetyl-CoA. Reaction R03991. No gene is listed for this step.
(5) Tetradecanoyl-CoA <=> trans-Tetradec-2-enoyl-CoA. Tetradecanoyl-CoA + FAD <=> trans-Tetradec-2-enoyl-CoA + FADH2 (R03990, EC 1.3.8.7). Catalysed by acyl-CoA dehydrogenase: RlegWSM1455_20700, RlegWSM1455_33800.
(6) trans-Tetradec-2-enoyl-CoA <=> (S)-3-Hydroxytetradecanoyl-CoA. (S)-3-Hydroxytetradecanoyl-CoA <=> trans-Tetradec-2-enoyl-CoA + H2O (R04740, EC 4.2.1.17). Catalysed by enoyl-CoA hydratase: RlegWSM1455_23915; 3-hydroxyacyl-CoA dehydrogenase / enoyl-CoA hydratase / 3-hydroxybutyryl-CoA epimerase: RlegWSM1455_01135.
(7) (S)-3-Hydroxytetradecanoyl-CoA <=> 3-Oxotetradecanoyl-CoA. (S)-3-Hydroxytetradecanoyl-CoA + NAD+ <=> 3-Oxotetradecanoyl-CoA + NADH (R04739, EC 1.1.1.35). Catalysed by 3-hydroxyacyl-CoA dehydrogenase / enoyl-CoA hydratase / 3-hydroxybutyryl-CoA epimerase: RlegWSM1455_01135.
(8) 3-Oxotetradecanoyl-CoA <=> Lauroyl-CoA + Acetyl-CoA. Reaction R03858. No gene is listed for this step.
(9) Lauroyl-CoA <=> 2-trans-Dodecenoyl-CoA. Lauroyl-CoA + FAD <=> 2-trans-Dodecenoyl-CoA + FADH2 (R03857, EC 1.3.8.7). Catalysed by acyl-CoA dehydrogenase: RlegWSM1455_20700, RlegWSM1455_33800.
(10) 2-trans-Dodecenoyl-CoA <=> (S)-3-Hydroxydodecanoyl-CoA. (S)-3-Hydroxydodecanoyl-CoA <=> 2-trans-Dodecenoyl-CoA + H2O (R04170, EC 4.2.1.17). Catalysed by enoyl-CoA hydratase: RlegWSM1455_23915; 3-hydroxyacyl-CoA dehydrogenase / enoyl-CoA hydratase / 3-hydroxybutyryl-CoA epimerase: RlegWSM1455_01135.
(11) (S)-3-Hydroxydodecanoyl-CoA <=> 3-Oxododecanoyl-CoA. (S)-3-Hydroxydodecanoyl-CoA + NAD+ <=> 3-Oxododecanoyl-CoA + NADH + H+ (R04741, EC 1.1.1.35). Catalysed by 3-hydroxyacyl-CoA dehydrogenase / enoyl-CoA hydratase / 3-hydroxybutyryl-CoA epimerase: RlegWSM1455_01135.
(12) 3-Oxododecanoyl-CoA <=> Decanoyl-CoA + Acetyl-CoA. Reaction R04742. No gene is listed for this step.
(13) Decanoyl-CoA <=> trans-Dec-2-enoyl-CoA. Decanoyl-CoA + FAD <=> trans-Dec-2-enoyl-CoA + FADH2 (R04754, EC 1.3.8.7). Catalysed by acyl-CoA dehydrogenase: RlegWSM1455_20700, RlegWSM1455_33800.
(14) trans-Dec-2-enoyl-CoA <=> (S)-Hydroxydecanoyl-CoA. (S)-Hydroxydecanoyl-CoA <=> trans-Dec-2-enoyl-CoA + H2O (R04744, EC 4.2.1.17). Catalysed by enoyl-CoA hydratase: RlegWSM1455_23915; 3-hydroxyacyl-CoA dehydrogenase / enoyl-CoA hydratase / 3-hydroxybutyryl-CoA epimerase: RlegWSM1455_01135.
(15) (S)-Hydroxydecanoyl-CoA <=> 3-Oxodecanoyl-CoA. Reaction R04743. No gene is listed for this step.
(16) 3-Oxodecanoyl-CoA <=> Octanoyl-CoA + Acetyl-CoA. Reaction R03778. No gene is listed for this step.
(17) Octanoyl-CoA <=> trans-Oct-2-enoyl-CoA. Octanoyl-CoA + FAD <=> trans-Oct-2-enoyl-CoA + FADH2 (R03777, EC 1.3.8.7). Catalysed by acyl-CoA dehydrogenase: RlegWSM1455_20700, RlegWSM1455_33800.
(18) trans-Oct-2-enoyl-CoA <=> (S)-3-Hydroxyoctanoyl-CoA. (S)-3-Hydroxyoctanoyl-CoA <=> trans-Oct-2-enoyl-CoA + H2O (R04746, EC 4.2.1.17). Catalysed by enoyl-CoA hydratase: RlegWSM1455_23915; 3-hydroxyacyl-CoA dehydrogenase / enoyl-CoA hydratase / 3-hydroxybutyryl-CoA epimerase: RlegWSM1455_01135.
(19) (S)-3-Hydroxyoctanoyl-CoA <=> 3-Oxooctanoyl-CoA. (S)-3-Hydroxyoctanoyl-CoA + NAD+ <=> 3-Oxooctanoyl-CoA + NADH + H+ (R04745, EC 1.1.1.35). Catalysed by 3-hydroxyacyl-CoA dehydrogenase / enoyl-CoA hydratase / 3-hydroxybutyryl-CoA epimerase: RlegWSM1455_01135.
(20) 3-Oxooctanoyl-CoA <=> Hexanoyl-CoA + Acetyl-CoA. Reaction R04747. No gene is listed for this step.
(21) Hexanoyl-CoA <=> trans-Hex-2-enoyl-CoA. Hexanoyl-CoA + FAD <=> trans-Hex-2-enoyl-CoA + FADH2 (R04751, EC 1.3.8.1, 1.3.8.7). Catalysed by butyryl-CoA dehydrogenase: RlegWSM1455_33300; acyl-CoA dehydrogenase: RlegWSM1455_20700, RlegWSM1455_33800.
(22) trans-Hex-2-enoyl-CoA <=> (S)-Hydroxyhexanoyl-CoA. (S)-Hydroxyhexanoyl-CoA <=> trans-Hex-2-enoyl-CoA + H2O (R04749, EC 4.2.1.17). Catalysed by enoyl-CoA hydratase: RlegWSM1455_23915; 3-hydroxyacyl-CoA dehydrogenase / enoyl-CoA hydratase / 3-hydroxybutyryl-CoA epimerase: RlegWSM1455_01135.
(23) (S)-Hydroxyhexanoyl-CoA <=> 3-Oxohexanoyl-CoA. (S)-Hydroxyhexanoyl-CoA + NAD+ <=> 3-Oxohexanoyl-CoA + NADH + H+ (R04748, EC 1.1.1.35). Catalysed by 3-hydroxyacyl-CoA dehydrogenase / enoyl-CoA hydratase / 3-hydroxybutyryl-CoA epimerase: RlegWSM1455_01135.
(24) 3-Oxohexanoyl-CoA <=> Butanoyl-CoA + Acetyl-CoA. Acetyl-CoA + Butanoyl-CoA <=> CoA + 3-Oxohexanoyl-CoA (R01177, EC 2.3.1.9). Catalysed by acetyl-CoA C-acetyltransferase: RlegWSM1455_01125, RlegWSM1455_20830, RlegWSM1455_25645, RlegWSM1455_33295.
(25) Butanoyl-CoA <=> Crotonoyl-CoA. Butanoyl-CoA + FAD <=> FADH2 + Crotonoyl-CoA (R01175, EC 1.3.8.1, 1.3.8.7). Catalysed by butyryl-CoA dehydrogenase: RlegWSM1455_33300; acyl-CoA dehydrogenase: RlegWSM1455_20700, RlegWSM1455_33800.
(26) Crotonoyl-CoA <=> (S)-3-Hydroxybutanoyl-CoA. (S)-3-Hydroxybutanoyl-CoA <=> Crotonoyl-CoA + H2O (R03026, EC 4.2.1.150, 4.2.1.17). Catalysed by enoyl-CoA hydratase: RlegWSM1455_23915; short-chain-enoyl-CoA hydratase: RlegWSM1455_07640; 3-hydroxyacyl-CoA dehydrogenase / enoyl-CoA hydratase / 3-hydroxybutyryl-CoA epimerase: RlegWSM1455_01135.
(27) (S)-3-Hydroxybutanoyl-CoA <=> Acetoacetyl-CoA. (S)-3-Hydroxybutanoyl-CoA + NAD+ <=> Acetoacetyl-CoA + NADH + H+ (R01975, EC 1.1.1.35). Catalysed by 3-hydroxyacyl-CoA dehydrogenase / enoyl-CoA hydratase / 3-hydroxybutyryl-CoA epimerase: RlegWSM1455_01135.
(28) Acetoacetyl-CoA <=> Acetyl-CoA. 2 Acetyl-CoA <=> CoA + Acetoacetyl-CoA (R00238, EC 2.3.1.9). Catalysed by acetyl-CoA C-acetyltransferase: RlegWSM1455_01125, RlegWSM1455_20830, RlegWSM1455_25645, RlegWSM1455_33295.

Cobalamin biosynthesis, anaerobic, uroporphyrinogen III => sirohydrochlorin => cobyrinate a,c-diamide (module M00924, partly present):
(1) Uroporphyrinogen III <=> Precorrin 2. Reaction R03194 (cysG, cobA), as in step 1 of module M00925.
(2) Precorrin 2 <=> Sirohydrochlorin. Precorrin 2 + NAD+ <=> Sirohydrochlorin + NADH + H+ (R03947, EC 1.3.1.76). Catalysed by uroporphyrin-III C-methyltransferase / precorrin-2 dehydrogenase / sirohydrochlorin ferrochelatase: cysG.
(3) Sirohydrochlorin <=> Cobalt-sirohydrochlorin. Reaction R05807. No gene is listed for this step.
(4) Cobalt-sirohydrochlorin <=> Cobalt-factor III. Cobalt-sirohydrochlorin + S-Adenosyl-L-methionine <=> Cobalt-factor III + S-Adenosyl-L-homocysteine (R05808, EC 2.1.1.151). Catalysed by precorrin-2/cobalt-factor-2 C20-methyltransferase: RlegWSM1455_31590.
(5) Cobalt-factor III <=> Cobalt-precorrin 4. S-Adenosyl-L-methionine + Cobalt-factor III + Reduced acceptor <=> S-Adenosyl-L-homocysteine + Cobalt-precorrin 4 + Acceptor (R11580, EC 2.1.1.272). Catalysed by precorrin-3B C17-methyltransferase / cobalt-factor III methyltransferase: RlegWSM1455_31585.
(6) Cobalt-precorrin 4 <=> Cobalt-precorrin 5A. Cobalt-precorrin 4 + S-Adenosyl-L-methionine <=> Cobalt-precorrin 5A + S-Adenosyl-L-homocysteine (R05810, EC 2.1.1.271). Catalysed by precorrin-4/cobalt-precorrin-4 C11-methyltransferase: cobM.
(7) Cobalt-precorrin 5A <=> Cobalt-precorrin 5B. Cobalt-precorrin 5A + H2O <=> Cobalt-precorrin 5B + Acetaldehyde (R07772, EC 3.7.1.12). Catalysed by cobalt-precorrin 5A hydrolase: RlegWSM1455_11910.
(8) Cobalt-precorrin 5B <=> Cobalt-precorrin 6. Reaction R07773. No gene is listed for this step.
(9) Cobalt-precorrin 6 <=> Cobalt-dihydro-precorrin 6. Cobalt-precorrin 6 + NADH + H+ <=> Cobalt-dihydro-precorrin 6 + NAD+ (R05812, EC 1.3.1.106). Catalysed by precorrin-6A/cobalt-precorrin-6A reductase: RlegWSM1455_31580.
(10) Cobalt-dihydro-precorrin 6 <=> Cobalt-precorrin 7. Cobalt-dihydro-precorrin 6 + S-Adenosyl-L-methionine <=> Cobalt-precorrin 7 + S-Adenosyl-L-homocysteine + CO2 (R07774, EC 2.1.1.196). Catalysed by precorrin-6B C5,15-methyltransferase / cobalt-precorrin-6B C5,C15-methyltransferase: cbiE.
(11) Cobalt-precorrin 7 <=> Cobalt-precorrin 8. Cobalt-precorrin 7 + S-Adenosyl-L-methionine <=> Cobalt-precorrin 8 + S-Adenosyl-L-homocysteine (R07775, EC 2.1.1.289). Catalysed by precorrin-6B C5,15-methyltransferase / cobalt-precorrin-6B C5,C15-methyltransferase: cbiE.
(12) Cobalt-precorrin 8 <=> Cobyrinate (R05814, EC 5.4.99.60). Catalysed by precorrin-8X/cobalt-precorrin-8 methylmutase: RlegWSM1455_31595.
(13) Cobyrinate <=> Cob(II)yrinate a,c diamide. Cobyrinate + 2 L-Glutamine + 2 ATP + 2 H2O <=> Cob(II)yrinate a,c diamide + 2 L-Glutamate + 2 ADP + 2 Orthophosphate (R05815, EC 6.3.5.11). Catalysed by cobyrinic acid a,c-diamide synthase: RlegWSM1455_11895.

Reductive pentose phosphate cycle (Calvin cycle) (module M00165, partly present):
(1) CO2 + D-Ribulose 1,5-bisphosphate <=> 3-Phospho-D-glycerate. Reaction R00024. No gene is listed for this step.
(2) 3-Phospho-D-glycerate <=> 3-Phospho-D-glyceroyl phosphate. Reaction R01512 (RlegWSM1455_17910), as in step 3 of module M00002.
(3) 3-Phospho-D-glyceroyl phosphate <=> D-Glyceraldehyde 3-phosphate. Reaction R01061 (gap), as in step 2 of module M00002.
(4) D-Glyceraldehyde 3-phosphate <=> Glycerone phosphate. Reaction R01015 (tpiA), as in step 1 of module M00002.
(5) D-Glyceraldehyde 3-phosphate + Glycerone phosphate <=> D-Fructose 1,6-bisphosphate. D-Fructose 1,6-bisphosphate <=> Glycerone phosphate + D-Glyceraldehyde 3-phosphate (R01068, EC 4.1.2.13). Catalysed by fructose-bisphosphate aldolase, class I: RlegWSM1455_17915; fructose-bisphosphate aldolase, class II: fba (RlegWSM1455_24460); fructose-bisphosphate aldolase, class I: RlegWSM1455_24055.
(6) D-Fructose 1,6-bisphosphate <=> D-Fructose 6-phosphate. Reaction R00762. No gene is listed for this step.
(7) D-Fructose 6-phosphate + D-Glyceraldehyde 3-phosphate <=> D-Erythrose 4-phosphate + D-Xylulose 5-phosphate. Reaction R01067 (RlegWSM1455_11330, RlegWSM1455_11335, tkt), as in step 8 of module M00004.
(8) D-Erythrose 4-phosphate + Glycerone phosphate <=> Sedoheptulose 1,7-bisphosphate. Sedoheptulose 1,7-bisphosphate <=> Glycerone phosphate + D-Erythrose 4-phosphate (R01829, EC 4.1.2.13). Catalysed by fructose-bisphosphate aldolase, class I: RlegWSM1455_17915; fructose-bisphosphate aldolase, class II: fba; fructose-bisphosphate aldolase, class I: RlegWSM1455_24055.
(9) From the product of step 7: D-Erythrose 4-phosphate + D-Fructose 6-phosphate <=> Sedoheptulose 7-phosphate + D-Glyceraldehyde 3-phosphate. Reaction R08575 (tal), as in step 7 of module M00004.
(10) From the product of step 8: Sedoheptulose 1,7-bisphosphate <=> Sedoheptulose 7-phosphate. Reaction R01845. No gene is listed for this step.
(11) Sedoheptulose 7-phosphate + D-Glyceraldehyde 3-phosphate <=> D-Ribose 5-phosphate + D-Xylulose 5-phosphate. Reaction R01641 (RlegWSM1455_11330, RlegWSM1455_11335, tkt), as in step 6 of module M00004.
(12) D-Ribose 5-phosphate <=> D-Ribulose 5-phosphate. Reaction R01056 (rpiA), as in step 5 of module M00004.
(13) From the product of step 11: D-Xylulose 5-phosphate <=> D-Ribulose 5-phosphate. Reaction R01529 (rpe, RlegWSM1455_24085), as in step 4 of module M00004.
(14) D-Ribulose 5-phosphate <=> D-Ribulose 1,5-bisphosphate. Reaction R01523. No gene is listed for this step.

KDO2-lipid A biosynthesis, Raetz pathway, LpxL-LpxM type (module M00060, partly present):
(1) UDP-N-acetyl-alpha-D-glucosamine <=> UDP-3-O-(3-hydroxytetradecanoyl)-N-acetylglucosamine. (3R)-3-Hydroxytetradecanoyl-[acyl-carrier protein] + UDP-N-acetyl-alpha-D-glucosamine <=> Acyl-carrier protein + UDP-3-O-(3-hydroxytetradecanoyl)-N-acetylglucosamine (R04567, EC 2.3.1.129). Catalysed by UDP-N-acetylglucosamine acyltransferase: lpxA (RlegWSM1455_08930).
(2) UDP-3-O-(3-hydroxytetradecanoyl)-N-acetylglucosamine <=> UDP-3-O-(3-hydroxytetradecanoyl)-D-glucosamine. UDP-3-O-(3-hydroxytetradecanoyl)-N-acetylglucosamine + H2O <=> UDP-3-O-(3-hydroxytetradecanoyl)-D-glucosamine + Acetate (R04587, EC 3.5.1.108). Catalysed by UDP-3-O-[3-hydroxymyristoyl] N-acetylglucosamine deacetylase: lpxC (RlegWSM1455_14325).
(3) UDP-3-O-(3-hydroxytetradecanoyl)-D-glucosamine <=> UDP-2,3-bis(3-hydroxytetradecanoyl)glucosamine. UDP-3-O-(3-hydroxytetradecanoyl)-D-glucosamine + (3R)-3-Hydroxytetradecanoyl-[acyl-carrier protein] <=> UDP-2,3-bis(3-hydroxytetradecanoyl)glucosamine + Acyl-carrier protein (R04550, EC 2.3.1.191). Catalysed by UDP-3-O-[3-hydroxymyristoyl] glucosamine N-acyltransferase: lpxD (RlegWSM1455_08920).
(4) UDP-2,3-bis(3-hydroxytetradecanoyl)glucosamine <=> Lipid X. UDP-2,3-bis(3-hydroxytetradecanoyl)glucosamine + H2O <=> UMP + Lipid X (R04549, EC 3.6.1.54). Catalysed by UDP-2,3-diacylglucosamine hydrolase: RlegWSM1455_08935.
(5) UDP-2,3-bis(3-hydroxytetradecanoyl)glucosamine + Lipid X <=> Lipid A disaccharide. UDP-2,3-bis(3-hydroxytetradecanoyl)glucosamine + Lipid X <=> UDP + Lipid A disaccharide (R04606, EC 2.4.1.182). Catalysed by lipid-A-disaccharide synthase: lpxB (RlegWSM1455_08940).
(6) Lipid A disaccharide <=> 2,3,2'3'-Tetrakis(3-hydroxytetradecanoyl)-D-glucosaminyl-1,6-beta-D-glucosamine 1,4'-bisphosphate. ATP + Lipid A disaccharide <=> ADP + 2,3,2'3'-Tetrakis(3-hydroxytetradecanoyl)-D-glucosaminyl-1,6-beta-D-glucosamine 1,4'-bisphosphate (R04657, EC 2.7.1.130). Catalysed by tetraacyldisaccharide 4'-kinase: lpxK (RlegWSM1455_02510).
(7) 2,3,2'3'-Tetrakis(3-hydroxytetradecanoyl)-D-glucosaminyl-1,6-beta-D-glucosamine 1,4'-bisphosphate <=> 3-Deoxy-D-manno-octulosonyl-lipid IV(A). 2,3,2'3'-Tetrakis(3-hydroxytetradecanoyl)-D-glucosaminyl-1,6-beta-D-glucosamine 1,4'-bisphosphate + CMP-3-deoxy-D-manno-octulosonate <=> 3-Deoxy-D-manno-octulosonyl-lipid IV(A) + CMP (R04658, EC 2.4.99.12). Catalysed by 3-deoxy-D-manno-octulosonic-acid transferase: waaA (RlegWSM1455_02500).
(8) 3-Deoxy-D-manno-octulosonyl-lipid IV(A) <=> KDO2-lipid IVA. 3-Deoxy-D-manno-octulosonyl-lipid IV(A) + CMP-3-deoxy-D-manno-octulosonate <=> KDO2-lipid IVA + CMP (R05074, EC 2.4.99.13). Catalysed by 3-deoxy-D-manno-octulosonic-acid transferase: waaA.
(9) KDO2-lipid IVA <=> Lauroyl-KDO2-lipid IV(A). Dodecanoyl-[acyl-carrier protein] + KDO2-lipid IVA <=> Lauroyl-KDO2-lipid IV(A) + Acyl-carrier protein (R05146, EC 2.3.1.241). Catalysed by Kdo2-lipid IVA lauroyltransferase/acyltransferase: RlegWSM1455_11840.
(10) Lauroyl-KDO2-lipid IV(A) <=> KDO2-lipid A. Reaction R05075. No gene is listed for this step.

Heme biosynthesis, plants and bacteria, glutamate => heme (module M00121, partly present):
(1) L-Glutamate <=> L-Glutamyl-tRNA(Glu). tRNA(Glu) + L-Glutamate + ATP <=> L-Glutamyl-tRNA(Glu) + Diphosphate + AMP (R05578, EC 6.1.1.17). Catalysed by glutamyl-tRNA synthetase: gltX (RlegWSM1455_18780).
(2) L-Glutamyl-tRNA(Glu) <=> (S)-4-Amino-5-oxopentanoate. Reaction R04109. No gene is listed for this step.
(3) (S)-4-Amino-5-oxopentanoate <=> 5-Aminolevulinate. 5-Aminolevulinate <=> (S)-4-Amino-5-oxopentanoate (R02272, EC 5.4.3.8). Catalysed by glutamate-1-semialdehyde 2,1-aminomutase: RlegWSM1455_27800.
(4) 5-Aminolevulinate <=> Porphobilinogen. 2 5-Aminolevulinate <=> Porphobilinogen + 2 H2O (R00036, EC 4.2.1.24). Catalysed by porphobilinogen synthase: hemB (RlegWSM1455_06345).
(5) Porphobilinogen <=> Hydroxymethylbilane. 4 Porphobilinogen + H2O <=> Hydroxymethylbilane + 4 Ammonia (R00084, EC 2.5.1.61). Catalysed by hydroxymethylbilane synthase: hemC (RlegWSM1455_20165).
(6) Hydroxymethylbilane <=> Uroporphyrinogen III. Hydroxymethylbilane <=> Uroporphyrinogen III + H2O (R03165, EC 4.2.1.75). Catalysed by uroporphyrinogen-III synthase: RlegWSM1455_20170.
(7) Uroporphyrinogen III <=> Coproporphyrinogen III. Uroporphyrinogen III <=> Coproporphyrinogen III + 4 CO2 (R03197, EC 4.1.1.37). Catalysed by uroporphyrinogen decarboxylase: hemE (RlegWSM1455_21360).
(8) Coproporphyrinogen III <=> Protoporphyrinogen IX. Coproporphyrinogen III + Oxygen <=> Protoporphyrinogen IX + 2 CO2 + 2 H2O (R03220, EC 1.3.3.3). Catalysed by coproporphyrinogen III oxidase: hemF (RlegWSM1455_15315).
(9) Protoporphyrinogen IX <=> Protoporphyrin. Protoporphyrinogen IX + 3 Acceptor <=> Protoporphyrin + 3 Reduced acceptor (R12605, EC 1.3.99.-). Catalysed by protoporphyrinogen IX oxidase: hemJ (RlegWSM1455_21355).
(10) Protoporphyrin <=> Heme. Protoporphyrin + Fe2+ <=> Heme + 2 H+ (R00310, EC 4.98.1.1). Catalysed by protoporphyrin/coproporphyrin ferrochelatase: hemH (RlegWSM1455_18240).

Cobalamin biosynthesis, cobyrinate a,c-diamide => cobalamin (module M00122, partly present):
(1) Cob(II)yrinate a,c diamide <=> Adenosyl cobyrinate a,c diamide. 2 ATP + 2 Cob(II)yrinate a,c diamide + [Reduced NADPH---hemoprotein reductase] <=> 2 Triphosphate + 2 Adenosyl cobyrinate a,c diamide + [Oxidized NADPH---hemoprotein reductase] (R12184, EC 2.5.1.17). Catalysed by cob(I)alamin adenosyltransferase: RlegWSM1455_19450; cob(I)alamin adenosyltransferase: cobO (RlegWSM1455_11930).
(2) Adenosyl cobyrinate a,c diamide <=> Adenosyl cobyrinate hexaamide. Adenosyl cobyrinate a,c diamide + 4 L-Glutamine + 4 ATP + 4 H2O <=> Adenosyl cobyrinate hexaamide + 4 L-Glutamate + 4 Orthophosphate + 4 ADP (R05225, EC 6.3.5.10). Catalysed by adenosylcobyric acid synthase: RlegWSM1455_11985.
(3) Adenosyl cobyrinate hexaamide <=> Adenosyl cobinamide. ATP + Adenosyl cobyrinate hexaamide + (R)-1-Aminopropan-2-ol <=> ADP + Orthophosphate + Adenosyl cobinamide (R07302, EC 6.3.1.10). Catalysed by cobalamin biosynthesis protein CobC: RlegWSM1455_11890; adenosylcobinamide-phosphate synthase: cbiB (RlegWSM1455_11885).
(4) Adenosyl cobinamide <=> Adenosyl cobinamide phosphate. Adenosyl cobinamide + ATP <=> Adenosyl cobinamide phosphate + ADP (R05221, EC 2.7.1.156). Catalysed by adenosylcobinamide kinase / adenosylcobinamide-phosphate guanylyltransferase: cobU (RlegWSM1455_11945). Alternatively: Adenosyl cobinamide + GTP <=> Adenosyl cobinamide phosphate + GDP (R06558, EC 2.7.1.156). Catalysed by adenosylcobinamide kinase / adenosylcobinamide-phosphate guanylyltransferase: cobU.
* Alternative to steps 3-4: Adenosyl cobyrinate hexaamide <=> Adenosyl cobinamide phosphate. Adenosyl cobyrinate hexaamide + D-1-Aminopropan-2-ol O-phosphate + ATP <=> Adenosyl cobinamide phosphate + ADP + Orthophosphate (R06529, EC 6.3.1.10). Catalysed by cobalamin biosynthesis protein CobC: RlegWSM1455_11890; adenosylcobinamide-phosphate synthase: cbiB.
(5) Adenosyl cobinamide phosphate <=> Adenosine-GDP-cobinamide. Adenosyl cobinamide phosphate + GTP <=> Adenosine-GDP-cobinamide + Diphosphate (R05222, EC 2.7.7.62). Catalysed by adenosylcobinamide kinase / adenosylcobinamide-phosphate guanylyltransferase: cobU.
(6) New starting compound: Dimethylbenzimidazole <=> N1-(5-Phospho-alpha-D-ribosyl)-5,6-dimethylbenzimidazole. Nicotinate D-ribonucleotide + Dimethylbenzimidazole <=> Nicotinate + N1-(5-Phospho-alpha-D-ribosyl)-5,6-dimethylbenzimidazole + H+ (R04148, EC 2.4.2.21). Catalysed by nicotinate-nucleotide--dimethylbenzimidazole phosphoribosyltransferase: cobT (RlegWSM1455_11650).
(7) N1-(5-Phospho-alpha-D-ribosyl)-5,6-dimethylbenzimidazole <=> alpha-Ribazole. Reaction R04594. No gene is listed for this step.
(8) Adenosine-GDP-cobinamide + alpha-Ribazole <=> Cobamide coenzyme. Cobamide coenzyme + GMP <=> Adenosine-GDP-cobinamide + alpha-Ribazole (R05223, EC 2.7.8.26). Catalysed by adenosylcobinamide-GDP ribazoletransferase: RlegWSM1455_11655.

Riboflavin biosynthesis, plants and bacteria, GTP => riboflavin/FMN/FAD (module M00125, partly present):
(1) GTP <=> 2,5-Diamino-6-(5-phospho-D-ribosylamino)pyrimidin-4(3H)-one. GTP + 4 H2O <=> Formate + 2,5-Diamino-6-(5-phospho-D-ribosylamino)pyrimidin-4(3H)-one + 2 Orthophosphate (R00425, EC 3.5.4.25). Catalysed by 3,4-dihydroxy 2-butanone 4-phosphate synthase / GTP cyclohydrolase II: ribB (RlegWSM1455_03025).
(2) 2,5-Diamino-6-(5-phospho-D-ribosylamino)pyrimidin-4(3H)-one <=> 5-Amino-6-(5'-phosphoribosylamino)uracil. 2,5-Diamino-6-(5-phospho-D-ribosylamino)pyrimidin-4(3H)-one + H2O <=> 5-Amino-6-(5'-phosphoribosylamino)uracil + Ammonia (R03459, EC 3.5.4.26). Catalysed by diaminohydroxyphosphoribosylaminopyrimidine deaminase / 5-amino-6-(5-phosphoribosylamino)uracil reductase: ribD (RlegWSM1455_06395).
(3) 5-Amino-6-(5'-phosphoribosylamino)uracil <=> 5-Amino-6-(5'-phospho-D-ribitylamino)uracil. 5-Amino-6-(5'-phospho-D-ribitylamino)uracil + NADP+ <=> 5-Amino-6-(5'-phosphoribosylamino)uracil + NADPH + H+ (R03458, EC 1.1.1.193). Catalysed by diaminohydroxyphosphoribosylaminopyrimidine deaminase / 5-amino-6-(5-phosphoribosylamino)uracil reductase: ribD.
(4) 5-Amino-6-(5'-phospho-D-ribitylamino)uracil <=> 5-Amino-6-(1-D-ribitylamino)uracil. Reaction R07280. No gene is listed for this step.
(5) New starting compound: D-Ribulose 5-phosphate <=> L-3,4-Dihydroxybutan-2-one 4-phosphate. D-Ribulose 5-phosphate <=> L-3,4-Dihydroxybutan-2-one 4-phosphate + Formate (R07281, EC 4.1.99.12). Catalysed by 3,4-dihydroxy 2-butanone 4-phosphate synthase: ribB (RlegWSM1455_11370); 3,4-dihydroxy 2-butanone 4-phosphate synthase / GTP cyclohydrolase II: ribB.
(6) 5-Amino-6-(1-D-ribitylamino)uracil + L-3,4-Dihydroxybutan-2-one 4-phosphate <=> 6,7-Dimethyl-8-(D-ribityl)lumazine. 5-Amino-6-(1-D-ribitylamino)uracil + L-3,4-Dihydroxybutan-2-one 4-phosphate <=> 6,7-Dimethyl-8-(D-ribityl)lumazine + 2 H2O + Orthophosphate (R04457, EC 2.5.1.78). Catalysed by 6,7-dimethyl-8-ribityllumazine synthase: ribH (RlegWSM1455_06420), RlegWSM1455_13550.
(7) 6,7-Dimethyl-8-(D-ribityl)lumazine <=> Riboflavin. 2 6,7-Dimethyl-8-(D-ribityl)lumazine <=> Riboflavin + 5-Amino-6-(1-D-ribitylamino)uracil (R00066, EC 2.5.1.9). Catalysed by riboflavin synthase: RlegWSM1455_06400.
(8) Riboflavin <=> FMN. ATP + Riboflavin <=> ADP + FMN (R00549, EC 2.7.1.26). Catalysed by riboflavin kinase / FMN adenylyltransferase: RlegWSM1455_02410.
(9) FMN <=> FAD. ATP + FMN <=> Diphosphate + FAD (R00161, EC 2.7.7.2). Catalysed by riboflavin kinase / FMN adenylyltransferase: RlegWSM1455_02410.

Methionine biosynthesis, aspartate => homoserine => methionine (module M00017, partly present):
(1) L-Aspartate <=> 4-Phospho-L-aspartate. Reaction R00480 (RlegWSM1455_19280), as in step 1 of module M00016.
(2) 4-Phospho-L-aspartate <=> L-Aspartate 4-semialdehyde. Reaction R02291 (RlegWSM1455_21220), as in step 2 of module M00016.
(3) L-Aspartate 4-semialdehyde <=> L-Homoserine. Reaction R01773 (RlegWSM1455_08655), as in step 3 of module M00018. Alternatively: Reaction R01775 (RlegWSM1455_08655), as in step 3 of module M00018.
(4) L-Homoserine <=> O-Succinyl-L-homoserine. Succinyl-CoA + L-Homoserine <=> CoA + O-Succinyl-L-homoserine (R01777, EC 2.3.1.46). Catalysed by homoserine O-succinyltransferase/O-acetyltransferase: metA (RlegWSM1455_20750).
(5) O-Succinyl-L-homoserine <=> L-Cystathionine. Reaction R03260. No gene is listed for this step.
(6) From the product of step 3: L-Homoserine <=> O-Phospho-L-homoserine. Reaction R01771 (RlegWSM1455_03150), as in step 4 of module M00018.
(7) O-Phospho-L-homoserine <=> L-Cystathionine. Reaction R13363. No gene is listed for this step.
(8) L-Cystathionine <=> L-Homocysteine. L-Cystathionine + H2O <=> L-Homocysteine + Ammonia + Pyruvate (R01286, EC 4.4.1.13). Catalysed by cysteine-S-conjugate beta-lyase: RlegWSM1455_08785.
(9) L-Homocysteine <=> L-Methionine. 5-Methyltetrahydrofolate + L-Homocysteine <=> Tetrahydrofolate + L-Methionine (R00946, EC 2.1.1.13). Catalysed by 5-methyltetrahydrofolate--homocysteine methyltransferase: metH (RlegWSM1455_14660).

C5 isoprenoid biosynthesis, non-mevalonate pathway (module M00096, partly present):
(1) D-Glyceraldehyde 3-phosphate + Pyruvate <=> 1-Deoxy-D-xylulose 5-phosphate. Pyruvate + D-Glyceraldehyde 3-phosphate <=> 1-Deoxy-D-xylulose 5-phosphate + CO2 (R05636, EC 2.2.1.7). Catalysed by 1-deoxy-D-xylulose-5-phosphate synthase: dxs (RlegWSM1455_02875).
(2) 1-Deoxy-D-xylulose 5-phosphate <=> 2-C-Methyl-D-erythritol 4-phosphate. 2-C-Methyl-D-erythritol 4-phosphate + NADP+ <=> 1-Deoxy-D-xylulose 5-phosphate + NADPH + H+ (R05688, EC 1.1.1.267). Catalysed by 1-deoxy-D-xylulose-5-phosphate reductoisomerase: dxr (RlegWSM1455_19730).
(3) 2-C-Methyl-D-erythritol 4-phosphate <=> 4-(Cytidine 5'-diphospho)-2-C-methyl-D-erythritol. 2-C-Methyl-D-erythritol 4-phosphate + CTP <=> 4-(Cytidine 5'-diphospho)-2-C-methyl-D-erythritol + Diphosphate (R05633, EC 2.7.7.60). Catalysed by 2-C-methyl-D-erythritol 4-phosphate cytidylyltransferase / 2-C-methyl-D-erythritol 2,4-cyclodiphosphate synthase: RlegWSM1455_09045.
(4) 4-(Cytidine 5'-diphospho)-2-C-methyl-D-erythritol <=> 2-Phospho-4-(cytidine 5'-diphospho)-2-C-methyl-D-erythritol. 4-(Cytidine 5'-diphospho)-2-C-methyl-D-erythritol + ATP <=> 2-Phospho-4-(cytidine 5'-diphospho)-2-C-methyl-D-erythritol + ADP (R05634, EC 2.7.1.148). Catalysed by 4-diphosphocytidyl-2-C-methyl-D-erythritol kinase: RlegWSM1455_02660.
(5) 2-Phospho-4-(cytidine 5'-diphospho)-2-C-methyl-D-erythritol <=> 2-C-Methyl-D-erythritol 2,4-cyclodiphosphate. 2-Phospho-4-(cytidine 5'-diphospho)-2-C-methyl-D-erythritol <=> 2-C-Methyl-D-erythritol 2,4-cyclodiphosphate + CMP (R05637, EC 4.6.1.12). Catalysed by 2-C-methyl-D-erythritol 4-phosphate cytidylyltransferase / 2-C-methyl-D-erythritol 2,4-cyclodiphosphate synthase: RlegWSM1455_09045.
(6) 2-C-Methyl-D-erythritol 2,4-cyclodiphosphate <=> 1-Hydroxy-2-methyl-2-butenyl 4-diphosphate. 2-C-Methyl-D-erythritol 2,4-cyclodiphosphate + 2 Reduced ferredoxin <=> 1-Hydroxy-2-methyl-2-butenyl 4-diphosphate + H2O + 2 Oxidized ferredoxin (R08689, EC 1.17.7.1). Catalysed by (E)-4-hydroxy-3-methylbut-2-enyl-diphosphate synthase: ispG (RlegWSM1455_20875). Alternatively: 1-Hydroxy-2-methyl-2-butenyl 4-diphosphate + H2O + Oxidized flavodoxin <=> 2-C-Methyl-D-erythritol 2,4-cyclodiphosphate + Reduced flavodoxin (R10859, EC 1.17.7.3). Catalysed by (E)-4-hydroxy-3-methylbut-2-enyl-diphosphate synthase: ispG.
(7) 1-Hydroxy-2-methyl-2-butenyl 4-diphosphate <=> Isopentenyl diphosphate. 1-Hydroxy-2-methyl-2-butenyl 4-diphosphate + 2 Reduced ferredoxin + 2 H+ <=> Isopentenyl diphosphate + 2 Oxidized ferredoxin + H2O (R05884, EC 1.17.7.4). Catalysed by 4-hydroxy-3-methylbut-2-en-1-yl diphosphate reductase: ispH (RlegWSM1455_03145).
(8) Isopentenyl diphosphate <=> Dimethylallyl diphosphate. Reaction R01123. No gene is listed for this step.

Pimeloyl-ACP biosynthesis, BioC-BioH pathway, malonyl-ACP => pimeloyl-ACP (module M00572, partly present):
(1) Malonyl-[acyl-carrier protein] <=> Malonyl-[acp] methyl ester. Reaction R09543. No gene is listed for this step.
(2) Malonyl-[acp] methyl ester <=> 3-Ketoglutaryl-[acp] methyl ester. Malonyl-[acp] methyl ester + Malonyl-[acyl-carrier protein] <=> 3-Ketoglutaryl-[acp] methyl ester + CO2 + Acyl-carrier protein (R10115, EC 2.3.1.179, 2.3.1.41). Catalysed by 3-oxoacyl-[acyl-carrier-protein] synthase I: fabB; 3-oxoacyl-[acyl-carrier-protein] synthase II: fabF, RlegWSM1455_11850, RlegWSM1455_11855.
(3) 3-Ketoglutaryl-[acp] methyl ester <=> 3-Hydroxyglutaryl-[acp] methyl ester. 3-Ketoglutaryl-[acp] methyl ester + NADPH + H+ <=> 3-Hydroxyglutaryl-[acp] methyl ester + NADP+ (R10116, EC 1.1.1.100). Catalysed by 3-oxoacyl-[acyl-carrier protein] reductase: RlegWSM1455_04055, RlegWSM1455_05510, fabG, RlegWSM1455_16895, RlegWSM1455_17270, RlegWSM1455_17995, RlegWSM1455_19845, RlegWSM1455_24975, RlegWSM1455_24980, RlegWSM1455_26150, RlegWSM1455_26170, RlegWSM1455_28135, RlegWSM1455_30150, RlegWSM1455_32405.
(4) 3-Hydroxyglutaryl-[acp] methyl ester <=> Enoylglutaryl-[acp] methyl ester. 3-Hydroxyglutaryl-[acp] methyl ester <=> Enoylglutaryl-[acp] methyl ester + H2O (R10117, EC 4.2.1.59). Catalysed by 3-hydroxyacyl-[acyl-carrier-protein] dehydratase: fabZ, RlegWSM1455_11860.
(5) Enoylglutaryl-[acp] methyl ester <=> Glutaryl-[acp] methyl ester. Enoylglutaryl-[acp] methyl ester + NADPH + H+ <=> Glutaryl-[acp] methyl ester + NADP+ (R10118, EC 1.3.1.10). Catalysed by enoyl-[acyl-carrier protein] reductase I: fabI.
